# Sulfur relay system - Neisseria meningitidis G2136 (serogroup B)
KEGG pathway nmd04122
Organism: Neisseria meningitidis G2136 (serogroup B) (Prokaryotes > Bacteria > Betaproteobacteria > Neisseria)
Projected from a reference pathway through KEGG orthologs, so not all of it need apply to this organism.
Only part of this genome's gene assignments is listed here.
Class: Genetic Information Processing > Folding, sorting and degradation

[Genes]
trmU (NMBG2136_1427): tRNA-uridine 2-sulfurtransferase [K00566; EC 2.8.1.13]
thiS (NMBG2136_1971): sulfur carrier protein [K03154]
iscS (NMBG2136_1278): cysteine desulfurase [K04487; EC 2.8.1.7]
